Fatty acid metabolism - Methylophaga marina
KEGG pathway mmaf01212
Organism: Methylophaga marina (Prokaryotes > Bacteria > other Gammaproteobacteria > Methylophaga)
The steps and any description are KEGG's general ones. This genome's genes are matched to them by orthology.
Class: Pathway map

Fatty acid biosynthesis, elongation (module M00083, complete in this genome)
(1) Acetyl-[acyl-carrier protein] + Malonyl-[acyl-carrier protein] => Acetoacetyl-[acp]. Acetyl-[acyl-carrier protein] + Malonyl-[acyl-carrier protein] <=> Acetoacetyl-[acp] + CO2 + Acyl-carrier protein (R04355, EC 2.3.1.179, 2.3.1.41). Catalysed by 3-oxoacyl-[acyl-carrier-protein] synthase I: fabB (GCM100_08000), GCM100_19660; 3-oxoacyl-[acyl-carrier-protein] synthase II: fabF_1 (GCM100_19690), fabF_2 (GCM100_30890).
(2) Acetoacetyl-[acp] => (3R)-3-Hydroxybutanoyl-[acyl-carrier protein]. (3R)-3-Hydroxybutanoyl-[acyl-carrier protein] + NADP+ <=> Acetoacetyl-[acp] + NADPH + H+ (R04533, EC 1.1.1.100). Catalysed by 3-oxoacyl-[acyl-carrier protein] reductase: fabG_1 (GCM100_06430), fabG_3 (GCM100_19680), fabG_4 (GCM100_30910).
(3) (3R)-3-Hydroxybutanoyl-[acyl-carrier protein] => But-2-enoyl-[acyl-carrier protein]. (3R)-3-Hydroxybutanoyl-[acyl-carrier protein] <=> But-2-enoyl-[acyl-carrier protein] + H2O (R04428, EC 4.2.1.59). Catalysed by 3-hydroxyacyl-[acyl-carrier protein] dehydratase / trans-2-decenoyl-[acyl-carrier protein] isomerase: fabA (GCM100_08010); 3-hydroxyacyl-[acyl-carrier-protein] dehydratase: fabZ (GCM100_08120).
(4) But-2-enoyl-[acyl-carrier protein] => Butyryl-[acp]. Butyryl-[acp] + NAD+ <=> But-2-enoyl-[acyl-carrier protein] + NADH + H+ (R04429, EC 1.3.1.9). Catalysed by enoyl-[acyl-carrier protein] reductase I: GCM100_03780. Alternatively: Butyryl-[acp] + NADP+ <=> But-2-enoyl-[acyl-carrier protein] + NADPH + H+ (R04430, EC 1.3.1.10). Catalysed by enoyl-[acyl-carrier protein] reductase I: GCM100_03780.
(5) Butyryl-[acp] + Malonyl-[acyl-carrier protein] => 3-Oxohexanoyl-[acp]. Butyryl-[acp] + Malonyl-[acyl-carrier protein] <=> 3-Oxohexanoyl-[acp] + CO2 + Acyl-carrier protein (R04952, EC 2.3.1.179, 2.3.1.41). Catalysed by 3-oxoacyl-[acyl-carrier-protein] synthase I: fabB, GCM100_19660; 3-oxoacyl-[acyl-carrier-protein] synthase II: fabF_1, fabF_2.
(6) 3-Oxohexanoyl-[acp] => (3R)-3-Hydroxyhexanoyl-[acyl-carrier protein]. (3R)-3-Hydroxyhexanoyl-[acyl-carrier protein] + NADP+ <=> 3-Oxohexanoyl-[acp] + NADPH + H+ (R04953, EC 1.1.1.100). Catalysed by 3-oxoacyl-[acyl-carrier protein] reductase: fabG_1, fabG_3, fabG_4.
(7) (3R)-3-Hydroxyhexanoyl-[acyl-carrier protein] => trans-Hex-2-enoyl-[acp]. (3R)-3-Hydroxyhexanoyl-[acyl-carrier protein] <=> trans-Hex-2-enoyl-[acp] + H2O (R04954, EC 4.2.1.59). Catalysed by 3-hydroxyacyl-[acyl-carrier protein] dehydratase / trans-2-decenoyl-[acyl-carrier protein] isomerase: fabA; 3-hydroxyacyl-[acyl-carrier-protein] dehydratase: fabZ.
(8) trans-Hex-2-enoyl-[acp] => Hexanoyl-[acp]. Hexanoyl-[acp] + NAD+ <=> trans-Hex-2-enoyl-[acp] + NADH + H+ (R04955, EC 1.3.1.9). Catalysed by enoyl-[acyl-carrier protein] reductase I: GCM100_03780. Alternatively: Hexanoyl-[acp] + NADP+ <=> trans-Hex-2-enoyl-[acp] + NADPH + H+ (R04956, EC 1.3.1.10). Catalysed by enoyl-[acyl-carrier protein] reductase I: GCM100_03780.
(9) Hexanoyl-[acp] + Malonyl-[acyl-carrier protein] => 3-Oxooctanoyl-[acp]. Hexanoyl-[acp] + Malonyl-[acyl-carrier protein] <=> 3-Oxooctanoyl-[acp] + CO2 + Acyl-carrier protein (R04957, EC 2.3.1.179, 2.3.1.41). Catalysed by 3-oxoacyl-[acyl-carrier-protein] synthase I: fabB, GCM100_19660; 3-oxoacyl-[acyl-carrier-protein] synthase II: fabF_1, fabF_2.
(10) 3-Oxooctanoyl-[acp] => (3R)-3-Hydroxyoctanoyl-[acyl-carrier protein]. (3R)-3-Hydroxyoctanoyl-[acyl-carrier protein] + NADP+ <=> 3-Oxooctanoyl-[acp] + NADPH + H+ (R04536, EC 1.1.1.100). Catalysed by 3-oxoacyl-[acyl-carrier protein] reductase: fabG_1, fabG_3, fabG_4.
(11) (3R)-3-Hydroxyoctanoyl-[acyl-carrier protein] => trans-Oct-2-enoyl-[acp]. (3R)-3-Hydroxyoctanoyl-[acyl-carrier protein] <=> trans-Oct-2-enoyl-[acp] + H2O (R04537, EC 4.2.1.59). Catalysed by 3-hydroxyacyl-[acyl-carrier protein] dehydratase / trans-2-decenoyl-[acyl-carrier protein] isomerase: fabA; 3-hydroxyacyl-[acyl-carrier-protein] dehydratase: fabZ.
(12) trans-Oct-2-enoyl-[acp] => Octanoyl-[acp]. Octanoyl-[acp] + NAD+ <=> trans-Oct-2-enoyl-[acp] + NADH + H+ (R04958, EC 1.3.1.9). Catalysed by enoyl-[acyl-carrier protein] reductase I: GCM100_03780. Alternatively: Octanoyl-[acp] + NADP+ <=> trans-Oct-2-enoyl-[acp] + NADPH + H+ (R04959, EC 1.3.1.10). Catalysed by enoyl-[acyl-carrier protein] reductase I: GCM100_03780.
(13) Octanoyl-[acp] + Malonyl-[acyl-carrier protein] => 3-Oxodecanoyl-[acp]. Octanoyl-[acp] + Malonyl-[acyl-carrier protein] <=> 3-Oxodecanoyl-[acp] + CO2 + Acyl-carrier protein (R04960, EC 2.3.1.179, 2.3.1.41). Catalysed by 3-oxoacyl-[acyl-carrier-protein] synthase I: fabB, GCM100_19660; 3-oxoacyl-[acyl-carrier-protein] synthase II: fabF_1, fabF_2.
(14) 3-Oxodecanoyl-[acp] => (3R)-3-Hydroxydecanoyl-[acyl-carrier protein]. (3R)-3-Hydroxydecanoyl-[acyl-carrier protein] + NADP+ <=> 3-Oxodecanoyl-[acp] + NADPH (R04534, EC 1.1.1.100). Catalysed by 3-oxoacyl-[acyl-carrier protein] reductase: fabG_1, fabG_3, fabG_4.
(15) (3R)-3-Hydroxydecanoyl-[acyl-carrier protein] => trans-Dec-2-enoyl-[acp]. (3R)-3-Hydroxydecanoyl-[acyl-carrier protein] <=> trans-Dec-2-enoyl-[acp] + H2O (R04535, EC 4.2.1.59). Catalysed by 3-hydroxyacyl-[acyl-carrier protein] dehydratase / trans-2-decenoyl-[acyl-carrier protein] isomerase: fabA; 3-hydroxyacyl-[acyl-carrier-protein] dehydratase: fabZ.
(16) trans-Dec-2-enoyl-[acp] => Decanoyl-[acp]. Decanoyl-[acp] + NAD+ <=> trans-Dec-2-enoyl-[acp] + NADH + H+ (R04961, EC 1.3.1.9). Catalysed by enoyl-[acyl-carrier protein] reductase I: GCM100_03780. Alternatively: Decanoyl-[acp] + NADP+ <=> trans-Dec-2-enoyl-[acp] + NADPH + H+ (R04962, EC 1.3.1.10). Catalysed by enoyl-[acyl-carrier protein] reductase I: GCM100_03780.
(17) Decanoyl-[acp] + Malonyl-[acyl-carrier protein] => 3-Oxododecanoyl-[acp]. Decanoyl-[acp] + Malonyl-[acyl-carrier protein] <=> 3-Oxododecanoyl-[acp] + CO2 + Acyl-carrier protein (R04963, EC 2.3.1.179, 2.3.1.41). Catalysed by 3-oxoacyl-[acyl-carrier-protein] synthase I: fabB, GCM100_19660; 3-oxoacyl-[acyl-carrier-protein] synthase II: fabF_1, fabF_2.
(18) 3-Oxododecanoyl-[acp] => (3R)-3-Hydroxydodecanoyl-[acyl-carrier protein]. (3R)-3-Hydroxydodecanoyl-[acyl-carrier protein] + NADP+ <=> 3-Oxododecanoyl-[acp] + NADPH + H+ (R04964, EC 1.1.1.100). Catalysed by 3-oxoacyl-[acyl-carrier protein] reductase: fabG_1, fabG_3, fabG_4.
(19) (3R)-3-Hydroxydodecanoyl-[acyl-carrier protein] => trans-Dodec-2-enoyl-[acp]. (3R)-3-Hydroxydodecanoyl-[acyl-carrier protein] <=> trans-Dodec-2-enoyl-[acp] + H2O (R04965, EC 4.2.1.59). Catalysed by 3-hydroxyacyl-[acyl-carrier protein] dehydratase / trans-2-decenoyl-[acyl-carrier protein] isomerase: fabA; 3-hydroxyacyl-[acyl-carrier-protein] dehydratase: fabZ.
(20) trans-Dodec-2-enoyl-[acp] => Dodecanoyl-[acyl-carrier protein]. Dodecanoyl-[acyl-carrier protein] + NAD+ <=> trans-Dodec-2-enoyl-[acp] + NADH + H+ (R04724, EC 1.3.1.9). Catalysed by enoyl-[acyl-carrier protein] reductase I: GCM100_03780. Alternatively: Dodecanoyl-[acyl-carrier protein] + NADP+ <=> trans-Dodec-2-enoyl-[acp] + NADPH + H+ (R04725, EC 1.3.1.10). Catalysed by enoyl-[acyl-carrier protein] reductase I: GCM100_03780.
(21) Dodecanoyl-[acyl-carrier protein] + Malonyl-[acyl-carrier protein] => 3-Oxotetradecanoyl-[acp]. Dodecanoyl-[acyl-carrier protein] + Malonyl-[acyl-carrier protein] <=> 3-Oxotetradecanoyl-[acp] + CO2 + Acyl-carrier protein (R04726, EC 2.3.1.179, 2.3.1.41). Catalysed by 3-oxoacyl-[acyl-carrier-protein] synthase I: fabB, GCM100_19660; 3-oxoacyl-[acyl-carrier-protein] synthase II: fabF_1, fabF_2.
(22) 3-Oxotetradecanoyl-[acp] => (3R)-3-Hydroxytetradecanoyl-[acyl-carrier protein]. (3R)-3-Hydroxytetradecanoyl-[acyl-carrier protein] + NADP+ <=> 3-Oxotetradecanoyl-[acp] + NADPH + H+ (R04566, EC 1.1.1.100). Catalysed by 3-oxoacyl-[acyl-carrier protein] reductase: fabG_1, fabG_3, fabG_4.
(23) (3R)-3-Hydroxytetradecanoyl-[acyl-carrier protein] => trans-Tetradec-2-enoyl-[acp]. (3R)-3-Hydroxytetradecanoyl-[acyl-carrier protein] <=> trans-Tetradec-2-enoyl-[acp] + H2O (R04568, EC 4.2.1.59). Catalysed by 3-hydroxyacyl-[acyl-carrier protein] dehydratase / trans-2-decenoyl-[acyl-carrier protein] isomerase: fabA; 3-hydroxyacyl-[acyl-carrier-protein] dehydratase: fabZ.
(24) trans-Tetradec-2-enoyl-[acp] => Tetradecanoyl-[acp]. Tetradecanoyl-[acp] + NAD+ <=> trans-Tetradec-2-enoyl-[acp] + NADH + H+ (R04966, EC 1.3.1.9). Catalysed by enoyl-[acyl-carrier protein] reductase I: GCM100_03780. Alternatively: Tetradecanoyl-[acp] + NADP+ <=> trans-Tetradec-2-enoyl-[acp] + NADPH + H+ (R04967, EC 1.3.1.10). Catalysed by enoyl-[acyl-carrier protein] reductase I: GCM100_03780.
(25) Tetradecanoyl-[acp] + Malonyl-[acyl-carrier protein] => 3-Oxohexadecanoyl-[acp]. Tetradecanoyl-[acp] + Malonyl-[acyl-carrier protein] <=> 3-Oxohexadecanoyl-[acp] + CO2 + Acyl-carrier protein (R04968, EC 2.3.1.179, 2.3.1.41). Catalysed by 3-oxoacyl-[acyl-carrier-protein] synthase I: fabB, GCM100_19660; 3-oxoacyl-[acyl-carrier-protein] synthase II: fabF_1, fabF_2.
(26) 3-Oxohexadecanoyl-[acp] => (3R)-3-Hydroxypalmitoyl-[acyl-carrier protein]. (3R)-3-Hydroxypalmitoyl-[acyl-carrier protein] + NADP+ <=> 3-Oxohexadecanoyl-[acp] + NADPH + H+ (R04543, EC 1.1.1.100). Catalysed by 3-oxoacyl-[acyl-carrier protein] reductase: fabG_1, fabG_3, fabG_4.
(27) (3R)-3-Hydroxypalmitoyl-[acyl-carrier protein] => trans-Hexadec-2-enoyl-[acp]. (3R)-3-Hydroxypalmitoyl-[acyl-carrier protein] <=> trans-Hexadec-2-enoyl-[acp] + H2O (R04544, EC 4.2.1.59). Catalysed by 3-hydroxyacyl-[acyl-carrier protein] dehydratase / trans-2-decenoyl-[acyl-carrier protein] isomerase: fabA; 3-hydroxyacyl-[acyl-carrier-protein] dehydratase: fabZ.
(28) trans-Hexadec-2-enoyl-[acp] => Hexadecanoyl-[acp]. Hexadecanoyl-[acp] + NAD+ <=> trans-Hexadec-2-enoyl-[acp] + NADH + H+ (R04969, EC 1.3.1.9). Catalysed by enoyl-[acyl-carrier protein] reductase I: GCM100_03780. Alternatively: Hexadecanoyl-[acp] + NADP+ <=> trans-Hexadec-2-enoyl-[acp] + NADPH + H+ (R04970, EC 1.3.1.10). Catalysed by enoyl-[acyl-carrier protein] reductase I: GCM100_03780.

Fatty acid biosynthesis, initiation (module M00082, complete in this genome)
(1) Acetyl-CoA => Malonyl-CoA. ATP + Acetyl-CoA + HCO3- <=> ADP + Orthophosphate + Malonyl-CoA (R00742, EC 6.4.1.2). Catalysed by acetyl-CoA carboxylase, biotin carboxylase subunit: accC (GCM100_17420); acetyl-CoA carboxylase carboxyl transferase subunit alpha: accA (GCM100_04310); acetyl-CoA carboxylase carboxyl transferase subunit beta: accD (GCM100_03640); acetyl-CoA carboxylase biotin carboxyl carrier protein: accB (GCM100_17430).
(2) Malonyl-CoA => Malonyl-[acyl-carrier protein]. Malonyl-CoA + Acyl-carrier protein <=> CoA + Malonyl-[acyl-carrier protein] (R01626, EC 2.3.1.39). Catalysed by [acyl-carrier-protein] S-malonyltransferase: GCM100_30930.
(3) From the substrate of step 1: Acetyl-CoA => Acetyl-[acyl-carrier protein]. Reaction R01624. No gene is listed for this step.
(4) Acetyl-[acyl-carrier protein] + Malonyl-[acyl-carrier protein] => Acetoacetyl-[acp]. Reaction R04355 (fabB, GCM100_19660, fabF_1, fabF_2), as in step 1 of module M00083.
* Alternative to steps 3-4: Acetyl-CoA + Malonyl-[acyl-carrier protein] => Acetoacetyl-[acp]. Acetyl-CoA + Malonyl-[acyl-carrier protein] <=> Acetoacetyl-[acp] + CoA + CO2 (R10707, EC 2.3.1.180). Catalysed by 3-oxoacyl-[acyl-carrier-protein] synthase III: fabH (GCM100_30940).

Further reactions
* Hexadecanoic acid => Palmitoyl-CoA. ATP + Hexadecanoic acid + CoA <=> AMP + Palmitoyl-CoA + Diphosphate (R01280, EC 6.2.1.3). Catalysed by long-chain-fatty-acid---CoA ligase: GCM100_03620.
* Hexadecanoyl-[acp] => 3-Oxostearoyl-[acp]. Hexadecanoyl-[acp] + Malonyl-[acyl-carrier protein] <=> 3-Oxostearoyl-[acp] + Acyl-carrier protein + CO2 (R07762, EC 2.3.1.179, 2.3.1.41). Catalysed by 3-oxoacyl-[acyl-carrier-protein] synthase I: fabB, GCM100_19660; 3-oxoacyl-[acyl-carrier-protein] synthase II: fabF_1, fabF_2.
* 3-Oxostearoyl-[acp] => (3R)-3-Hydroxyoctadecanoyl-[acyl-carrier protein]. 3-Oxostearoyl-[acp] + NADPH + H+ <=> (3R)-3-Hydroxyoctadecanoyl-[acyl-carrier protein] + NADP+ (R07763, EC 1.1.1.100). Catalysed by 3-oxoacyl-[acyl-carrier protein] reductase: fabG_1, fabG_3, fabG_4.
* (3R)-3-Hydroxyoctadecanoyl-[acyl-carrier protein] => (2E)-Octadecenoyl-[acp]. (3R)-3-Hydroxyoctadecanoyl-[acyl-carrier protein] <=> (2E)-Octadecenoyl-[acp] + H2O (R07764, EC 2.3.1.-, 4.2.1.-). Catalysed by 3-hydroxyacyl-[acyl-carrier-protein] dehydratase: fabZ.
* (2E)-Octadecenoyl-[acp] => Octadecanoyl-[acyl-carrier protein]. (2E)-Octadecenoyl-[acp] + NADH + H+ <=> Octadecanoyl-[acyl-carrier protein] + NAD+ (R07765, EC 1.3.1.9). Catalysed by enoyl-[acyl-carrier protein] reductase I: GCM100_03780.

Modules complete in this genome
* beta-Oxidation, acyl-CoA synthesis (M00086)
* Fatty acid biosynthesis, initiation (M00082)
* Fatty acid biosynthesis, elongation (M00083)
